Cardiolipin Biosynthesis CL(10:0/14:0/20:1(13Z)/22:1(11Z)) (PW004218)

Organism: Saccharomyces cerevisiae S288C
Source: YMDB

Proteins:
Probable 1-acyl-sn-glycerol-3-phosphate acyltransferase (SLC1, YDL052C, P33333); Glycerol-3-phosphate O-acyltransferase 1 (GPT1, YBL011W, P32784); Glycerol-3-phosphate O-acyltransferase 2 (GPT2, YKR067W, P36148); Lysophospholipid acyltransferase (ALE1, YOR175C, Q08548); CDP-diacylglycerol--glycerol-3-phosphate 3-phosphatidyltransferase (PGS1, YCL004W, P25578); Phosphatidate cytidylyltransferase (CDS1, YBR029C, P38221); Cardiolipin synthase (CRD1, YDL142C, Q07560); Lipase 5 (TGL5, YOR081C, Q12043); Lipase 4 (TGL4, YKR089C, P36165); Phosphatidylglycerophosphatase GEP4, mitochondrial (GEP4, YHR100C, P38812); Taz1p (N1NWI7); Cld1p (N1P9W4); Mitochondrial distribution and morphology protein 35 (MDM35, YKL053C-A, O60200); Mitochondrial distribution and morphology protein 10 (MDM10, YAL010C, P18409); Maintenance of mitochondrial morphology protein 1 (MMM1, YLL006W, P41800); Mitochondrial distribution and morphology protein 34 (MDM34, YGL219C, P53083); Phosphatidate cytidylyltransferase, mitochondrial (TAM41, YGR046W, P53230); Protein UPS1, mitochondrial (UPS1, YLR193C, Q05776); Lysophosphatidic acid:oleoyl-CoA acyltransferase 1 (LOA1, YPR139C, Q06508); Mitochondrial distribution and morphology protein 12 (MDM12, YOL009C, Q92328)

Metabolites:
Coenzyme A; Glycerol 3-phosphate; Pyrophosphate; LPA(16:0/0:0); Cytidine triphosphate; Palmityl-CoA; Dihydroxyacetone phosphate; Cytidine monophosphate; NADPH; NADP; hexadec-2-enoyl-CoA; palmitoyl-CoA; hydron; water; phosphate; PA(16:0/16:1(9Z)); CL(10:0/14:0/20:1(13Z)/22:1(11Z)); 1-MLCL(0:0/10:0/14:0/20:1(13Z)); 2-MLCL(16:0/16:0/16:0/0:0); CDP-DG(10:0/14:0); CDP-DG(16:0/16:0); PA(10:0/14:0); PGP(16:0/16:0); PG(16:0/16:0); Glycerone phosphate

Reactions of these enzymes among the pathway's metabolites:
1. CDP-DG(16:0/16:0) + Glycerol 3-phosphate => PGP(16:0/16:0) + hydron + Cytidine monophosphate; enzyme: CDP-diacylglycerol--glycerol-3-phosphate 3-phosphatidyltransferase (PGS1)
2. PGP(16:0/16:0) + water => phosphate + PG(16:0/16:0); enzyme: Phosphatidylglycerophosphatase GEP4, mitochondrial (GEP4)
3. PG(16:0/16:0) + CDP-DG(16:0/16:0) => Cytidine monophosphate + Hydrogen Ion + CL(10:0/14:0/20:1(13Z)/22:1(11Z)); enzyme: Cardiolipin synthase (CRD1)
4. CL(10:0/14:0/20:1(13Z)/22:1(11Z)) => 1-MLCL(0:0/10:0/14:0/20:1(13Z)); enzyme: Cld1p (N1P9W4)
5. PA(10:0/14:0) + Hydrogen Ion + Cytidine triphosphate => Pyrophosphate + CDP-DG(10:0/14:0); enzyme: Phosphatidate cytidylyltransferase (CDS1), Phosphatidate cytidylyltransferase, mitochondrial (TAM41)
6. CDP-DG(10:0/14:0) + Glycerol 3-phosphate => PGP(16:0/16:0) + Hydrogen Ion + Cytidine monophosphate; enzyme: CDP-diacylglycerol--glycerol-3-phosphate 3-phosphatidyltransferase (PGS1)
7. 2-MLCL(16:0/16:0/16:0/0:0) => CL(10:0/14:0/20:1(13Z)/22:1(11Z)); enzyme: Taz1p (N1NWI7)